Nucleotide sugar metabolism in Brachyspira pilosicoli 95 1000
Subsystem of AGORA2 Brachyspira pilosicoli 95 1000, a genome-scale metabolic model of Brachyspira pilosicoli 95 1000, version 2.01. It holds 5 reactions and 4 genes.

- D-Glucose 1-phosphate + GTP + H+ => GDP-glucose + Diphosphate in the cytosol. GTP:alpha-D-glucose-1-phosphate guanylyltransferase, encoded by kdsB or kdsB.
- dTTP + D-Glucose 1-phosphate + H+ => dTDP-glucose(2-) + Diphosphate in the cytosol. Glucose-1-Phosphate Thymidylyltransferase (EC 2.7.7.24), encoded by BP951000_RS08335.
- dTDP-glucose(2-) => dTDP-4-dehydro-6-deoxy-alpha-D-glucose(2-) + H2O in the cytosol. DTDPglucose 4, 6-Dehydratase (EC 4.2.1.46), no gene assigned.
- ADP + H+ + alpha-D-Ribose 5-phosphate <=> ADPribose + phosphate in the cytosol. ADP:D-ribose-5-phosphate adenylyltransferase, encoded by rfaE2.
- ATP + alpha-D-Ribose 5-phosphate <=> ADP + H+ + D-Ribose 1,5-bisphosphate in the cytosol. ATP:D-ribose-5-phosphate 1-phosphotransferase, encoded by BP951000_RS07860 or BP951000_RS07860.

Genes: kdsB, BP951000_RS08335, rfaE2, BP951000_RS07860